Reactions with no subsystem in an organism or community that the file does not name
Subsystem of SRR9219822.asm1 (Gibbons-Lab/2021_microbiome_course_data), a genome-scale metabolic model of an organism or community that the file does not name. It holds 54 reactions and 49 genes.

reaction | equation | compartment | EC | gene rule | PMID
Aryl alcohol dehydrogenase | NADH + Phenylacetaldehyde <=> NAD+ + Phenylethyl alcohol | cytosol | - | k141_181_10 | -
Acyl-CoA dehydrogenase (decanoyl-CoA) | Decanoyl-CoA (n-C10:0CoA) + NAD+ => Trans-Dec-2-enoyl-CoA + H+ + NADH | cytosol | 1.3.99.3 | k141_138_37 | -
Acyl-CoA dehydrogenase (dodecanoyl-CoA) | Dodecanoyl-CoA (n-C12:0CoA) + NAD+ => Trans-Dodec-2-enoyl-CoA + H+ + NADH | cytosol | - | k141_138_37 | -
Aconitase I | Citrate <=> Cis-Aconitate + H2O | cytosol | - | k141_297_19 | -
Aconitase II | Cis-Aconitate + H2O <=> Isocitrate | cytosol | - | k141_297_19 | -
Phosphoadenylyl selenate reductase  thioredoxin | 3'-Phosphoadenylylselenate + Reduced thioredoxin => 2 H+ + Adenosine 3',5'-bisphosphate + Selenite + Oxidized thioredoxin | cytosol | - | k141_280_16 or k141_307_63 or k141_84_16 | -
Phosphoribosylaminoimidazole carboxylase | 5-amino-1-(5-phospho-D-ribosyl)imidazole + ATP + CO2 + H2O => 5-Carboxyamino-1-(5-phospho-D-ribosyl)imidazole + ADP + 2 H+ + Phosphate | cytosol | - | k141_126_11 | -
Phosphoribosylaminoimidazole carboxymutase | 5-Carboxyamino-1-(5-phospho-D-ribosyl)imidazole => 5-amino-1-(5-phospho-D-ribosyl)imidazole-4-carboxylate | cytosol | - | k141_126_10 | -
Anthranilate synthase (NH3) | Chorismate + Ammonia => Anthranilate + H2O + Pyruvate | cytosol | - | k141_202_23 and k141_251_7 | -
Pyruvate acetaldehydetransferase (decarboxylating) | 2 H+ + Pyruvate + Thiamine diphosphate => 2-(alpha-Hydroxyethyl)thiamine diphosphate + CO2 | cytosol | - | k141_147_3 and k141_306_33 and k141_306_34 | -
2-aceto-2-hydroxybutanoate synthase | 2-(alpha-Hydroxyethyl)thiamine diphosphate + 2-Oxobutanoate => (S)-2-Aceto-2-hydroxybutanoate + H+ + Thiamine diphosphate | cytosol | - | k141_147_3 and k141_306_33 and k141_306_34 | -
PDC | 2-(alpha-Hydroxyethyl)thiamine diphosphate <=> Acetaldehyde + Thiamine diphosphate | cytosol | - | - | -
Biomass reaction | 0.000223 10-Formyltetrahydrofolate + 0.513689 L-Alanine + 0.000223 S-Adenosyl-L-methionine + 0.295792 L-Arginine + 0.241055 L-Asparagine + 0.241055 L-Aspartate + 54.1248 ATP + 0.005205 Calcium + 0.005205 Chloride + 0.000576 CoA + 0.0001 Co2+ + 0.133508 CTP + 0.000709 Copper + 0.09158 L-Cysteine + 0.026166 DATP + 0.027017 DCTP + 0.027017 DGTP + 0.026166 DTTP + 0.000223 FAD + 0.006715 Fe2+ + 0.007808 Iron (Fe3+) + 0.26316 L-Glutamine + 0.26316 L-Glutamate + 0.612638 Glycine + 0.215096 GTP + 48.6015 H2O + 0.094738 L-Histidine + 0.290529 L-Isoleucine + 0.195193 Potassium + 0.450531 L-Leucine + 0.343161 L-Lysine + 0.153686 L-Methionine + 0.008675 Magnesium + 0.000223 5,10-Methylenetetrahydrofolate + 0.000691 Manganese + 0.0001 Menaquinol 8 + 0.001831 NAD+ + 0.000447 NADP+ + 0.185265 L-Phenylalanine + 0.221055 L-Proline + 0.000223 Pyridoxal 5'-phosphate + 0.000223 Riboflavin C17H20N4O6 + 0.215792 L-Serine + 0.004338 Sulfate + 0.000223 5,6,7,8-Tetrahydrofolate + 0.000223 Thiamine diphosphate + 0.253687 L-Threonine + 0.056843 L-Tryptophan + 0.137896 L-Tyrosine + 0.1 Undecaprenyl-diphospho-N-acetylmuramoyl-(N-acetylglucosamine)-L-ala-D-glu-meso-2,6-diaminopimeloyl-D-ala-D-ala + 0.144104 UTP + 0.423162 L-Valine + 0.000341 Zinc => 53.95 ADP + 53.95 H+ + 53.9457 Phosphate + 0.773903 Diphosphate | cytosol | - | - | -
Acetolactate synthase | 2-(alpha-Hydroxyethyl)thiamine diphosphate + Pyruvate => (S)-2-Acetolactate + H+ + Thiamine diphosphate | cytosol | - | k141_147_3 and k141_306_33 and k141_306_34 | -
L-alanine dehydrogenase | 2 H+ + NADH + Ammonia + Pyruvate => L-Alanine + H2O + NAD+ | cytosol | - | k141_7_9 | -
L-asparaginase | L-Asparagine + H2O => L-Aspartate + H+ + Ammonia | cytosol | - | k141_308_51 | -
L-aspartate oxidase (deaminating; oxaloacetate) | L-Aspartate + H2O + O2 => Hydrogen peroxide + H+ + Ammonia + Oxaloacetate | cytosol | - | k141_307_55 | -
Catalase  periplasm | 2 Hydrogen peroxide => 2 H2O + O2 | periplasm | - | k141_163_40 | -
Carbamate kinase | ATP + CO2 + Ammonia => ADP + Carbamoyl phosphate + H+ | cytosol | - | k141_126_12 | -
CTP synthase (NH3) | ATP + Ammonia + UTP => ADP + CTP + H+ + Phosphate | cytosol | - | k141_305_96 | -
Dihydromonapterin reductase | Dihydromonapterin + H+ + NADH => NAD+ + Tetrahydromonapterin | cytosol | - | k141_180_19 | -
Diaminohydroxyphosphoribosylaminopyrimidine deaminase | 2 5 Diamino 6 hydroxy 4 5 phosphoribosylamino pyrimidine + H2O => 5-Amino-6-(5'-phosphoribosylamino)uracil + Ammonia | cytosol | - | k141_40_33 | -
FGFT | N2-Formyl-N1-(5-phospho-D-ribosyl)glycinamide + 2 H+ + 5,6,7,8-Tetrahydrofolate => N1-(5-Phospho-D-ribosyl)glycinamide + H2O + 5,10-Methenyltetrahydrofolate | cytosol | - | k141_165_43 or k141_247_35 | -
Flavodoxin reductase (NADPH) | Flavodoxin (oxidized) - obsolete + H+ + NADPH => Flavodoxin (reduced) - obsolete + NADP+ | cytosol | 1.19.1.1 | (k141_0_26 and k141_133_30) or (k141_0_26 and k141_283_38) | -
Carboxylic acid dissociation | H+ + Bicarbonate <=> Carbonic acid | cytosol | - | none (spontaneous) | -
Histidinol dehydrogenase | L-Histidinol + NAD+ => 2 H+ + L-Histidinal + NADH | cytosol | - | k141_212_71 | -
Histidinal dehydrogenase | H2O + L-Histidinal + NAD+ => H+ + L-Histidine + NADH | cytosol | - | k141_212_71 | -
Hydroxymethylbilane synthase | H2O + 4 Porphobilinogen => 4 H+ + Hydroxymethylbilane + 4 Ammonia | cytosol | - | k141_84_38 | -
Malolactic enzyme | H+ + L-Malate => CO2 + L-Lactate | cytosol | - | k141_181_11 | -
2C-methyl-D-erythritol 2,4 cyclodiphosphate dehydratase (FRDX) | 2-C-methyl-D-erythritol 2,4-cyclodiphosphate + 2 Reduced ferredoxin + H+ => 2 Oxidized ferredoxin + 1-hydroxy-2-methyl-2-(E)-butenyl 4-diphosphate + H2O | cytosol | - | k141_165_62 | -
NADH peroxidase | Hydrogen peroxide + H+ + NADH => 2 H2O + NAD+ | cytosol | 1.11.1.1 | k141_81_50 or (k141_218_21 and k141_218_22) | -
NADH oxidase | H+ + NADH + O2 => Hydrogen peroxide + NAD+ | cytosol | 1.6.3.1, 1.6.3.3 | k141_123_3 or k141_218_21 or k141_81_50 | -
Phosphonate hydrogenase (periplasm) | H2O + Phosphonate => Hydrogen + Phosphate | periplasm | - | k141_274_35 | -
Prenyl transferase | Farnesyl diphosphate + 4 Isopentenyl diphosphate => All-trans-Heptaprenyl diphosphate + 4 Diphosphate | cytosol | - | k141_149_18 | -
L-threonine deaminase | L-Threonine => 2-Oxobutanoate + H+ + Ammonia | cytosol | - | k141_84_8 | -
Thymidine kinase GTPThymidine | GTP + Thymidine => DTMP + GDP + H+ | cytosol | - | k141_60_1 | -
Tryptophan synthase | C'-(3-Indolyl)-glycerol 3-phosphate => Glyceraldehyde 3-phosphate + Indole | cytosol | - | k141_251_3 and k141_251_4 | -
Tryptophan synthase | Indole + L-Serine <=> H2O + L-Tryptophan | cytosol | - | k141_251_3 and k141_251_4 | -
Aromatic amino acid aminotransferase phenylalanine | Indolepyruvate + L-Phenylalanine <=> Phenylpyruvate + L-Tryptophan | cytosol | - | k141_218_27 | -
Aromatic amino acid aminotransferase phenylalanine | 4-Methyl-2-oxopentanoate + L-Phenylalanine <=> L-Leucine + Phenylpyruvate | cytosol | - | k141_218_27 | -
Aromatic amino acid aminotransferase tryptophan | 4-Methyl-2-oxopentanoate + L-Tryptophan <=> Indolepyruvate + L-Leucine | cytosol | - | k141_218_27 | -
Aromatic amino acid aminotransferase tryptophan | (S)-3-Methyl-2-oxopentanoate + L-Tryptophan <=> L-Isoleucine + Indolepyruvate | cytosol | - | k141_218_27 | -
Aromatic amino acid aminotransferase phenylalanine | (S)-3-Methyl-2-oxopentanoate + L-Phenylalanine <=> L-Isoleucine + Phenylpyruvate | cytosol | - | k141_218_27 | -
Aromatic amino acid aminotransferase tyrosine | (S)-3-Methyl-2-oxopentanoate + L-Tyrosine <=> 3-(4-Hydroxyphenyl)pyruvate + L-Isoleucine | cytosol | - | k141_218_27 | -
Aromatic amino acid aminotransferase tyrosine | 4-Methyl-2-oxopentanoate + L-Tyrosine <=> 3-(4-Hydroxyphenyl)pyruvate + L-Leucine | cytosol | - | k141_218_27 | -
Aromatic amino acid aminotransferase tyrosine | Phenylpyruvate + L-Tyrosine <=> 3-(4-Hydroxyphenyl)pyruvate + L-Phenylalanine | cytosol | - | k141_218_27 | -
Aromatic amino acid aminotransferase tyrosine | Indolepyruvate + L-Tyrosine <=> 3-(4-Hydroxyphenyl)pyruvate + L-Tryptophan | cytosol | - | k141_218_27 | -
Phosphoadenylyl selenate reductase  glutaredoxin | 3'-Phosphoadenylylselenate + Glutaredoxin (reduced) => Glutaredoxin (oxidized) + 2 H+ + Adenosine 3',5'-bisphosphate + Selenite | cytosol | - | k141_309_53 | -
Glutaredoxin reductase | Glutaredoxin (oxidized) + 2 Reduced glutathione => Glutaredoxin (reduced) + Oxidized glutathione | cytosol | 1.8.4.2 | k141_228_24 or k141_239_41 or k141_308_28 or k141_309_53 | -
Glutamine synthetase | ATP + L-Glutamate + Ammonia => ADP + L-Glutamine + Phosphate | cytosol | - | k141_277_29 | -
Glutaminase | L-Glutamine + H2O => L-Glutamate + H+ + Ammonia | cytosol | - | k141_8_15 | -
Glutamyl tRNA synthetase | ATP + L-Glutamate + TRNA (Glu) => AMP + L-Glutamyl-tRNA(Glu) + Diphosphate | cytosol | - | k141_315_1 | -
Glycine oxidoreductase (NADH) | Glyoxylate + 2 H+ + NADH + Ammonia => Glycine + H2O + NAD+ | cytosol | - | k141_7_9 | -
Glycine oxidase | Glycine + H2O + O2 => Glyoxylate + Hydrogen peroxide + H+ + Ammonia | cytosol | - | k141_191_11 | -

Genes: k141_181_10, k141_147_3, k141_306_33, k141_306_34, k141_138_37, k141_297_19, k141_280_16, k141_307_63, k141_84_16, k141_309_53, k141_126_11, k141_126_10, k141_7_9, k141_202_23, k141_251_7, k141_308_51, k141_307_55, k141_163_40, k141_126_12, k141_305_96, k141_180_19, k141_40_33, k141_165_43, k141_247_35, k141_0_26, k141_133_30, k141_283_38, k141_277_29, k141_8_15, k141_315_1, k141_191_11, k141_228_24, k141_239_41, k141_308_28, k141_212_71, k141_84_38, k141_181_11, k141_165_62, k141_81_50, k141_218_21, k141_218_22, k141_123_3, k141_274_35, k141_149_18, k141_84_8, k141_60_1, k141_251_3, k141_251_4, k141_218_27